199.901 (emmamglass/PATHGENN): Thiamine metabolism
Organism: Campylobacter concisus
7 reactions and 11 genes.
The model file names no subsystems; reactions are grouped by the subsystem or pathway that their identifiers have in BiGG, VMH, KEGG or MetaCyc, so a group may be only a fragment of its pathway.
The model names genes by KEGG entries, such as cco:CCC13826_0399. These are probably homologs, not this organism's own genes.

1. Hydroxymethylpyrimidine Kinase (Phosphorylating), EC 2.7.1.49
   Toxopyrimidine + ATP <-> ADP + H+ + 4-Amino-5-phosphomethyl-2-methylpyrimidine  (cytosol)
   Genes: cco:CCC13826_0399 or cco:CCC13826_0011 or cco:CCC13826_0361

2. Hydroxymethylpyrimidine Phosphokinase, EC 2.7.4.7
   4-Amino-5-phosphomethyl-2-methylpyrimidine + ATP <-> ADP + 4-Amino-2-methyl-5-diphosphomethylpyrimidine  (cytosol)
   Genes: cco:CCC13826_0399 or cco:CCC13826_0011 or cco:CCC13826_0361

3. Tmp-Ppase, EC 2.5.1.3
   4-Methyl-5--2-phosphoethyl-thiazole + 4-Amino-2-methyl-5-diphosphomethylpyrimidine + H+ <-> Thiamine phosphate + PPi  (cytosol)
   Genes: cco:CCC13826_0400 or gim:F1728_15065 or cco:CCC13826_1279

4. Rxnqt-4191.D, EC 3.1.3.-, 3.1.3.100, 3.1.3.2
   H2O + Thiamine phosphate -> Thiamin + Phosphate + H+  (cytosol)
   Genes: psuu:Psuf_007680 or llm:llmg_1854

5. Thiamin Diphosphate Phosphohydrolase, EC 3.6.1.15
   H2O + TPP <-> Phosphate + H+ + Thiamine phosphate  (cytosol)
   Genes: psuu:Psuf_007680

6. ATP:thiamin-phosphate phosphotransferase, EC 2.7.4.16
   ATP + Thiamine phosphate -> ADP + TPP  (cytosol)
   Genes: cco:CCC13826_1042 or win:WPG_1183

7. 1-Deoxy-D-Xylulose-5-Phosphate Synthase, EC 2.2.1.7
   Pyruvate + H+ + Glyceraldehyde3-phosphate -> 1-deoxy-D-xylulose5-phosphate + CO2  (cytosol)
   Genes: cco:CCC13826_1594

Genes: cco:CCC13826_0400, gim:F1728_15065, cco:CCC13826_1279, cco:CCC13826_0399, cco:CCC13826_0011, cco:CCC13826_0361, cco:CCC13826_1594, psuu:Psuf_007680, llm:llmg_1854, cco:CCC13826_1042, win:WPG_1183